SRR9221952.asm1 (Gibbons-Lab/2021_microbiome_course_data): Carbohydrate Metabolism
Organism: an organism or community that the file does not name
10 reactions and 9 genes.
The model file names no subsystems; reactions are grouped by the subsystem or pathway that their identifiers have in BiGG, VMH, KEGG or MetaCyc, so a group may be only a fragment of its pathway.

reaction | equation | compartment | EC | gene rule | PMID
6-phospho-beta-galactosidase | H2O + Lactose-6-phosphate ⇌ D-Galactose 6-phosphate + Beta-D-Glucose | cytosol | - | k141_1273_46 | -
ATP D-glucose 6-phosphotransferase | ATP + Beta-D-Glucose → ADP + Beta D glucose 6 phosphate + H+ | cytosol | - | k141_99_55 | -
Arbutin 6-phosphate glucohydrolase | Arbutin 6-phosphate + H2O → Beta D glucose 6 phosphate + Hydroquinone | cytosol | - | k141_1202_7 | -
N-acetyl-D-mannosamine kinase | N-Acetyl-D-mannosamine + ATP → N-Acetyl-D-mannosamine 6-phosphate + ADP + H+ | cytosol | - | k141_90_41 | -
Aldose 1-epimerase | Alpha D-glucose ⇌ D-Glucose | cytosol | 5.1.3.3 | k141_712_43 | -
Hexokinase (D-glucose:ATP) | ATP + D-Glucose → ADP + D-Glucose 6-phosphate + H+ | cytosol | - | k141_99_55 | -
Hexokinase (D-fructose:ATP) | ATP + D-Fructose → ADP + D-Fructose 6-phosphate + H+ | cytosol | - | k141_396_127 | -
Phosphoglycolate phosphatase | 2-Phosphoglycolate + H2O → Glycolate + Phosphate | cytosol | - | k141_835_44 | -
Ribokinase reversible | ATP + D-Ribose → ADP + Alpha-D-Ribose 5-phosphate + H+ | cytosol | - | k141_1202_142 | -
Tagatose-6-phosphate kinase | ATP + D-Tagatose 6-phosphate → ADP + D-Tagatose 1,6-biphosphate + H+ | cytosol | - | k141_950_13 | -

Genes: k141_1273_46, k141_1202_7, k141_90_41, k141_99_55, k141_712_43, k141_396_127, k141_835_44, k141_1202_142, k141_950_13